Reactions with no subsystem in Saccharomyces cerevisiae S288C (part 101 of 120)
Subsystem of modelSCE_galactosidase (edkerk/pcSecYeastSpecies), a genome-scale metabolic model of Saccharomyces cerevisiae S288C. It holds 21264 reactions and 874 genes.

reaction | equation | compartment | EC | gene rule | PMID
r_YOR192C_peptide_translation | 2402 H2O + 1201 ATP + 1201 GTP + 41 Ala-tRNA(Ala) + 15 Arg-tRNA(Arg) + 27 Asn-tRNA(Asn) + 20 Asp-tRNA(Asp) + 16 Cys-tRNA(Cys) + 9 Gln-tRNA(Gln) + 22 Glu-tRNA(Glu) + 48 Gly-tRNA(Gly) + 11 His-tRNA(His) + 48 Ile-tRNA(Ile) + 46 Leu-tRNA(Leu) + 26 Lys-tRNA(Lys) + 19 Met-tRNA(Met) + 48 Phe-tRNA(Phe) + 19 Pro-tRNA(Pro) + 57 Ser-tRNA(Ser) + 41 Thr-tRNA(Thr) + 20 Trp-tRNA(Trp) + 30 Tyr-tRNA(Tyr) + 37 Val-tRNA(Val) → 2402 H+ + 2402 phosphate + 1201 ADP + 1201 GDP + 41 tRNA(Ala) + 15 tRNA(Arg) + 27 tRNA(Asn) + 20 tRNA(Asp) + 16 tRNA(Cys) + 9 tRNA(Gln) + 22 tRNA(Glu) + 48 tRNA(Gly) + 11 tRNA(His) + 48 tRNA(Ile) + 46 tRNA(Leu) + 26 tRNA(Lys) + 19 tRNA(Met) + 48 tRNA(Phe) + 19 tRNA(Pro) + 57 tRNA(Ser) + 41 tRNA(Thr) + 20 tRNA(Trp) + 30 tRNA(Tyr) + 37 tRNA(Val) + YOR192C_peptide | cytoplasm | - | - | -
r_YOR196C_peptide_translation | 1662 H2O + 831 ATP + 831 GTP + 26 Ala-tRNA(Ala) + 33 Arg-tRNA(Arg) + 19 Asn-tRNA(Asn) + 22 Asp-tRNA(Asp) + 10 Cys-tRNA(Cys) + 9 Gln-tRNA(Gln) + 26 Glu-tRNA(Glu) + 30 Gly-tRNA(Gly) + 5 His-tRNA(His) + 16 Ile-tRNA(Ile) + 35 Leu-tRNA(Leu) + 36 Lys-tRNA(Lys) + 12 Met-tRNA(Met) + 10 Phe-tRNA(Phe) + 18 Pro-tRNA(Pro) + 26 Ser-tRNA(Ser) + 36 Thr-tRNA(Thr) + 5 Trp-tRNA(Trp) + 10 Tyr-tRNA(Tyr) + 31 Val-tRNA(Val) → 1662 H+ + 1662 phosphate + 831 ADP + 831 GDP + 26 tRNA(Ala) + 33 tRNA(Arg) + 19 tRNA(Asn) + 22 tRNA(Asp) + 10 tRNA(Cys) + 9 tRNA(Gln) + 26 tRNA(Glu) + 30 tRNA(Gly) + 5 tRNA(His) + 16 tRNA(Ile) + 35 tRNA(Leu) + 36 tRNA(Lys) + 12 tRNA(Met) + 10 tRNA(Phe) + 18 tRNA(Pro) + 26 tRNA(Ser) + 36 tRNA(Thr) + 5 tRNA(Trp) + 10 tRNA(Tyr) + 31 tRNA(Val) + YOR196C_peptide | cytoplasm | - | - | -
r_YOR202W_peptide_translation | 886 H2O + 443 ATP + 443 GTP + 24 Ala-tRNA(Ala) + 10 Arg-tRNA(Arg) + 6 Asn-tRNA(Asn) + 11 Asp-tRNA(Asp) + 4 Cys-tRNA(Cys) + 7 Gln-tRNA(Gln) + 18 Glu-tRNA(Glu) + 17 Gly-tRNA(Gly) + 12 His-tRNA(His) + 16 Ile-tRNA(Ile) + 20 Leu-tRNA(Leu) + 12 Lys-tRNA(Lys) + 5 Met-tRNA(Met) + 8 Phe-tRNA(Phe) + 7 Pro-tRNA(Pro) + 15 Ser-tRNA(Ser) + 11 Thr-tRNA(Thr) + Trp-tRNA(Trp) + Tyr-tRNA(Tyr) + 16 Val-tRNA(Val) → 886 H+ + 886 phosphate + 443 ADP + 443 GDP + 24 tRNA(Ala) + 10 tRNA(Arg) + 6 tRNA(Asn) + 11 tRNA(Asp) + 4 tRNA(Cys) + 7 tRNA(Gln) + 18 tRNA(Glu) + 17 tRNA(Gly) + 12 tRNA(His) + 16 tRNA(Ile) + 20 tRNA(Leu) + 12 tRNA(Lys) + 5 tRNA(Met) + 8 tRNA(Phe) + 7 tRNA(Pro) + 15 tRNA(Ser) + 11 tRNA(Thr) + tRNA(Trp) + tRNA(Tyr) + 16 tRNA(Val) + YOR202W_peptide | cytoplasm | - | - | -
r_YOR209C_peptide_translation | 1722 H2O + 861 ATP + 861 GTP + 25 Ala-tRNA(Ala) + 14 Arg-tRNA(Arg) + 26 Asn-tRNA(Asn) + 24 Asp-tRNA(Asp) + 2 Cys-tRNA(Cys) + 10 Gln-tRNA(Gln) + 32 Glu-tRNA(Glu) + 24 Gly-tRNA(Gly) + 11 His-tRNA(His) + 30 Ile-tRNA(Ile) + 36 Leu-tRNA(Leu) + 39 Lys-tRNA(Lys) + 10 Met-tRNA(Met) + 20 Phe-tRNA(Phe) + 16 Pro-tRNA(Pro) + 34 Ser-tRNA(Ser) + 27 Thr-tRNA(Thr) + 7 Trp-tRNA(Trp) + 22 Tyr-tRNA(Tyr) + 21 Val-tRNA(Val) → 1722 H+ + 1722 phosphate + 861 ADP + 861 GDP + 25 tRNA(Ala) + 14 tRNA(Arg) + 26 tRNA(Asn) + 24 tRNA(Asp) + 2 tRNA(Cys) + 10 tRNA(Gln) + 32 tRNA(Glu) + 24 tRNA(Gly) + 11 tRNA(His) + 30 tRNA(Ile) + 36 tRNA(Leu) + 39 tRNA(Lys) + 10 tRNA(Met) + 20 tRNA(Phe) + 16 tRNA(Pro) + 34 tRNA(Ser) + 27 tRNA(Thr) + 7 tRNA(Trp) + 22 tRNA(Tyr) + 21 tRNA(Val) + YOR209C_peptide | cytoplasm | - | - | -
r_YOR221C_peptide_translation | 1446 H2O + 723 ATP + 723 GTP + 15 Ala-tRNA(Ala) + 14 Arg-tRNA(Arg) + 32 Asn-tRNA(Asn) + 20 Asp-tRNA(Asp) + 8 Cys-tRNA(Cys) + 17 Gln-tRNA(Gln) + 16 Glu-tRNA(Glu) + 12 Gly-tRNA(Gly) + 8 His-tRNA(His) + 28 Ile-tRNA(Ile) + 41 Leu-tRNA(Leu) + 20 Lys-tRNA(Lys) + 7 Met-tRNA(Met) + 13 Phe-tRNA(Phe) + 19 Pro-tRNA(Pro) + 35 Ser-tRNA(Ser) + 23 Thr-tRNA(Thr) + 2 Trp-tRNA(Trp) + 14 Tyr-tRNA(Tyr) + 17 Val-tRNA(Val) → 1446 H+ + 1446 phosphate + 723 ADP + 723 GDP + 15 tRNA(Ala) + 14 tRNA(Arg) + 32 tRNA(Asn) + 20 tRNA(Asp) + 8 tRNA(Cys) + 17 tRNA(Gln) + 16 tRNA(Glu) + 12 tRNA(Gly) + 8 tRNA(His) + 28 tRNA(Ile) + 41 tRNA(Leu) + 20 tRNA(Lys) + 7 tRNA(Met) + 13 tRNA(Phe) + 19 tRNA(Pro) + 35 tRNA(Ser) + 23 tRNA(Thr) + 2 tRNA(Trp) + 14 tRNA(Tyr) + 17 tRNA(Val) + YOR221C_peptide | cytoplasm | - | - | -
r_YOR222W_peptide_translation | 1234 H2O + 617 ATP + 617 GTP + 23 Ala-tRNA(Ala) + 14 Arg-tRNA(Arg) + 14 Asn-tRNA(Asn) + 10 Asp-tRNA(Asp) + 5 Cys-tRNA(Cys) + 10 Gln-tRNA(Gln) + 12 Glu-tRNA(Glu) + 26 Gly-tRNA(Gly) + His-tRNA(His) + 20 Ile-tRNA(Ile) + 23 Leu-tRNA(Leu) + 27 Lys-tRNA(Lys) + 15 Met-tRNA(Met) + 15 Phe-tRNA(Phe) + 13 Pro-tRNA(Pro) + 20 Ser-tRNA(Ser) + 18 Thr-tRNA(Thr) + 3 Trp-tRNA(Trp) + 13 Tyr-tRNA(Tyr) + 26 Val-tRNA(Val) → 1234 H+ + 1234 phosphate + 617 ADP + 617 GDP + 23 tRNA(Ala) + 14 tRNA(Arg) + 14 tRNA(Asn) + 10 tRNA(Asp) + 5 tRNA(Cys) + 10 tRNA(Gln) + 12 tRNA(Glu) + 26 tRNA(Gly) + tRNA(His) + 20 tRNA(Ile) + 23 tRNA(Leu) + 27 tRNA(Lys) + 15 tRNA(Met) + 15 tRNA(Phe) + 13 tRNA(Pro) + 20 tRNA(Ser) + 18 tRNA(Thr) + 3 tRNA(Trp) + 13 tRNA(Tyr) + 26 tRNA(Val) + YOR222W_peptide | cytoplasm | - | - | -
r_YOR226C_peptide_translation | 630 H2O + 315 ATP + 315 GTP + 16 Ala-tRNA(Ala) + 6 Arg-tRNA(Arg) + 8 Asn-tRNA(Asn) + 7 Asp-tRNA(Asp) + 3 Cys-tRNA(Cys) + 2 Gln-tRNA(Gln) + 6 Glu-tRNA(Glu) + 10 Gly-tRNA(Gly) + 6 His-tRNA(His) + 12 Ile-tRNA(Ile) + 12 Leu-tRNA(Leu) + 16 Lys-tRNA(Lys) + 6 Met-tRNA(Met) + 4 Phe-tRNA(Phe) + 8 Pro-tRNA(Pro) + 12 Ser-tRNA(Ser) + 8 Thr-tRNA(Thr) + 4 Tyr-tRNA(Tyr) + 11 Val-tRNA(Val) → 630 H+ + 630 phosphate + 315 ADP + 315 GDP + 16 tRNA(Ala) + 6 tRNA(Arg) + 8 tRNA(Asn) + 7 tRNA(Asp) + 3 tRNA(Cys) + 2 tRNA(Gln) + 6 tRNA(Glu) + 10 tRNA(Gly) + 6 tRNA(His) + 12 tRNA(Ile) + 12 tRNA(Leu) + 16 tRNA(Lys) + 6 tRNA(Met) + 4 tRNA(Phe) + 8 tRNA(Pro) + 12 tRNA(Ser) + 8 tRNA(Thr) + 4 tRNA(Tyr) + 11 tRNA(Val) + YOR226C_peptide | cytoplasm | - | - | -
r_YOR236W_peptide_translation | 850 H2O + 425 ATP + 425 GTP + 9 Ala-tRNA(Ala) + 11 Arg-tRNA(Arg) + 11 Asn-tRNA(Asn) + 11 Asp-tRNA(Asp) + 3 Cys-tRNA(Cys) + 7 Gln-tRNA(Gln) + 17 Glu-tRNA(Glu) + 12 Gly-tRNA(Gly) + 3 His-tRNA(His) + 16 Ile-tRNA(Ile) + 18 Leu-tRNA(Leu) + 18 Lys-tRNA(Lys) + 8 Met-tRNA(Met) + 12 Phe-tRNA(Phe) + 15 Pro-tRNA(Pro) + 13 Ser-tRNA(Ser) + 9 Thr-tRNA(Thr) + 3 Trp-tRNA(Trp) + 6 Tyr-tRNA(Tyr) + 10 Val-tRNA(Val) → 850 H+ + 850 phosphate + 425 ADP + 425 GDP + 9 tRNA(Ala) + 11 tRNA(Arg) + 11 tRNA(Asn) + 11 tRNA(Asp) + 3 tRNA(Cys) + 7 tRNA(Gln) + 17 tRNA(Glu) + 12 tRNA(Gly) + 3 tRNA(His) + 16 tRNA(Ile) + 18 tRNA(Leu) + 18 tRNA(Lys) + 8 tRNA(Met) + 12 tRNA(Phe) + 15 tRNA(Pro) + 13 tRNA(Ser) + 9 tRNA(Thr) + 3 tRNA(Trp) + 6 tRNA(Tyr) + 10 tRNA(Val) + YOR236W_peptide | cytoplasm | - | - | -
r_YOR241W_peptide_translation | 2198 H2O + 1099 ATP + 1099 GTP + 28 Ala-tRNA(Ala) + 24 Arg-tRNA(Arg) + 31 Asn-tRNA(Asn) + 26 Asp-tRNA(Asp) + 5 Cys-tRNA(Cys) + 15 Gln-tRNA(Gln) + 37 Glu-tRNA(Glu) + 32 Gly-tRNA(Gly) + 13 His-tRNA(His) + 42 Ile-tRNA(Ile) + 51 Leu-tRNA(Leu) + 47 Lys-tRNA(Lys) + 14 Met-tRNA(Met) + 28 Phe-tRNA(Phe) + 18 Pro-tRNA(Pro) + 43 Ser-tRNA(Ser) + 39 Thr-tRNA(Thr) + 9 Trp-tRNA(Trp) + 14 Tyr-tRNA(Tyr) + 33 Val-tRNA(Val) → 2198 H+ + 2198 phosphate + 1099 ADP + 1099 GDP + 28 tRNA(Ala) + 24 tRNA(Arg) + 31 tRNA(Asn) + 26 tRNA(Asp) + 5 tRNA(Cys) + 15 tRNA(Gln) + 37 tRNA(Glu) + 32 tRNA(Gly) + 13 tRNA(His) + 42 tRNA(Ile) + 51 tRNA(Leu) + 47 tRNA(Lys) + 14 tRNA(Met) + 28 tRNA(Phe) + 18 tRNA(Pro) + 43 tRNA(Ser) + 39 tRNA(Thr) + 9 tRNA(Trp) + 14 tRNA(Tyr) + 33 tRNA(Val) + YOR241W_peptide | cytoplasm | - | - | -
r_YOR245C_peptide_translation | 1678 H2O + 839 ATP + 839 GTP + 21 Ala-tRNA(Ala) + 24 Arg-tRNA(Arg) + 24 Asn-tRNA(Asn) + 13 Asp-tRNA(Asp) + 7 Cys-tRNA(Cys) + 9 Gln-tRNA(Gln) + 19 Glu-tRNA(Glu) + 26 Gly-tRNA(Gly) + 7 His-tRNA(His) + 32 Ile-tRNA(Ile) + 43 Leu-tRNA(Leu) + 29 Lys-tRNA(Lys) + 5 Met-tRNA(Met) + 28 Phe-tRNA(Phe) + 24 Pro-tRNA(Pro) + 30 Ser-tRNA(Ser) + 27 Thr-tRNA(Thr) + 6 Trp-tRNA(Trp) + 21 Tyr-tRNA(Tyr) + 24 Val-tRNA(Val) → 1678 H+ + 1678 phosphate + 839 ADP + 839 GDP + 21 tRNA(Ala) + 24 tRNA(Arg) + 24 tRNA(Asn) + 13 tRNA(Asp) + 7 tRNA(Cys) + 9 tRNA(Gln) + 19 tRNA(Glu) + 26 tRNA(Gly) + 7 tRNA(His) + 32 tRNA(Ile) + 43 tRNA(Leu) + 29 tRNA(Lys) + 5 tRNA(Met) + 28 tRNA(Phe) + 24 tRNA(Pro) + 30 tRNA(Ser) + 27 tRNA(Thr) + 6 tRNA(Trp) + 21 tRNA(Tyr) + 24 tRNA(Val) + YOR245C_peptide | cytoplasm | - | - | -
r_YOR251C_peptide_translation | 1222 H2O + 611 ATP + 611 GTP + 18 Ala-tRNA(Ala) + 10 Arg-tRNA(Arg) + 10 Asn-tRNA(Asn) + 22 Asp-tRNA(Asp) + 4 Cys-tRNA(Cys) + 5 Gln-tRNA(Gln) + 19 Glu-tRNA(Glu) + 17 Gly-tRNA(Gly) + 7 His-tRNA(His) + 15 Ile-tRNA(Ile) + 25 Leu-tRNA(Leu) + 25 Lys-tRNA(Lys) + 6 Met-tRNA(Met) + 17 Phe-tRNA(Phe) + 26 Pro-tRNA(Pro) + 26 Ser-tRNA(Ser) + 14 Thr-tRNA(Thr) + 6 Trp-tRNA(Trp) + 12 Tyr-tRNA(Tyr) + 21 Val-tRNA(Val) → 1222 H+ + 1222 phosphate + 611 ADP + 611 GDP + 18 tRNA(Ala) + 10 tRNA(Arg) + 10 tRNA(Asn) + 22 tRNA(Asp) + 4 tRNA(Cys) + 5 tRNA(Gln) + 19 tRNA(Glu) + 17 tRNA(Gly) + 7 tRNA(His) + 15 tRNA(Ile) + 25 tRNA(Leu) + 25 tRNA(Lys) + 6 tRNA(Met) + 17 tRNA(Phe) + 26 tRNA(Pro) + 26 tRNA(Ser) + 14 tRNA(Thr) + 6 tRNA(Trp) + 12 tRNA(Tyr) + 21 tRNA(Val) + YOR251C_peptide | cytoplasm | - | - | -
r_YOR270C_peptide_translation | 3366 H2O + 1683 ATP + 1683 GTP + 62 Ala-tRNA(Ala) + 31 Arg-tRNA(Arg) + 32 Asn-tRNA(Asn) + 50 Asp-tRNA(Asp) + 7 Cys-tRNA(Cys) + 28 Gln-tRNA(Gln) + 53 Glu-tRNA(Glu) + 50 Gly-tRNA(Gly) + 21 His-tRNA(His) + 61 Ile-tRNA(Ile) + 87 Leu-tRNA(Leu) + 45 Lys-tRNA(Lys) + 33 Met-tRNA(Met) + 53 Phe-tRNA(Phe) + 23 Pro-tRNA(Pro) + 61 Ser-tRNA(Ser) + 45 Thr-tRNA(Thr) + 15 Trp-tRNA(Trp) + 35 Tyr-tRNA(Tyr) + 49 Val-tRNA(Val) → 3366 H+ + 3366 phosphate + 1683 ADP + 1683 GDP + 62 tRNA(Ala) + 31 tRNA(Arg) + 32 tRNA(Asn) + 50 tRNA(Asp) + 7 tRNA(Cys) + 28 tRNA(Gln) + 53 tRNA(Glu) + 50 tRNA(Gly) + 21 tRNA(His) + 61 tRNA(Ile) + 87 tRNA(Leu) + 45 tRNA(Lys) + 33 tRNA(Met) + 53 tRNA(Phe) + 23 tRNA(Pro) + 61 tRNA(Ser) + 45 tRNA(Thr) + 15 tRNA(Trp) + 35 tRNA(Tyr) + 49 tRNA(Val) + YOR270C_peptide | cytoplasm | - | - | -
r_YOR273C_peptide_translation | 2642 H2O + 1321 ATP + 1321 GTP + 47 Ala-tRNA(Ala) + 31 Arg-tRNA(Arg) + 20 Asn-tRNA(Asn) + 27 Asp-tRNA(Asp) + 5 Cys-tRNA(Cys) + 13 Gln-tRNA(Gln) + 33 Glu-tRNA(Glu) + 46 Gly-tRNA(Gly) + 9 His-tRNA(His) + 38 Ile-tRNA(Ile) + 66 Leu-tRNA(Leu) + 32 Lys-tRNA(Lys) + 25 Met-tRNA(Met) + 39 Phe-tRNA(Phe) + 43 Pro-tRNA(Pro) + 56 Ser-tRNA(Ser) + 47 Thr-tRNA(Thr) + 13 Trp-tRNA(Trp) + 22 Tyr-tRNA(Tyr) + 48 Val-tRNA(Val) → 2642 H+ + 2642 phosphate + 1321 ADP + 1321 GDP + 47 tRNA(Ala) + 31 tRNA(Arg) + 20 tRNA(Asn) + 27 tRNA(Asp) + 5 tRNA(Cys) + 13 tRNA(Gln) + 33 tRNA(Glu) + 46 tRNA(Gly) + 9 tRNA(His) + 38 tRNA(Ile) + 66 tRNA(Leu) + 32 tRNA(Lys) + 25 tRNA(Met) + 39 tRNA(Phe) + 43 tRNA(Pro) + 56 tRNA(Ser) + 47 tRNA(Thr) + 13 tRNA(Trp) + 22 tRNA(Tyr) + 48 tRNA(Val) + YOR273C_peptide | cytoplasm | - | - | -
r_YOR278W_peptide_translation | 1106 H2O + 553 ATP + 553 GTP + 12 Ala-tRNA(Ala) + 14 Arg-tRNA(Arg) + 12 Asn-tRNA(Asn) + 19 Asp-tRNA(Asp) + 3 Cys-tRNA(Cys) + 6 Gln-tRNA(Gln) + 17 Glu-tRNA(Glu) + 13 Gly-tRNA(Gly) + 6 His-tRNA(His) + 26 Ile-tRNA(Ile) + 25 Leu-tRNA(Leu) + 24 Lys-tRNA(Lys) + 3 Met-tRNA(Met) + 10 Phe-tRNA(Phe) + 15 Pro-tRNA(Pro) + 21 Ser-tRNA(Ser) + 19 Thr-tRNA(Thr) + Trp-tRNA(Trp) + 8 Tyr-tRNA(Tyr) + 22 Val-tRNA(Val) → 1106 H+ + 1106 phosphate + 553 ADP + 553 GDP + 12 tRNA(Ala) + 14 tRNA(Arg) + 12 tRNA(Asn) + 19 tRNA(Asp) + 3 tRNA(Cys) + 6 tRNA(Gln) + 17 tRNA(Glu) + 13 tRNA(Gly) + 6 tRNA(His) + 26 tRNA(Ile) + 25 tRNA(Leu) + 24 tRNA(Lys) + 3 tRNA(Met) + 10 tRNA(Phe) + 15 tRNA(Pro) + 21 tRNA(Ser) + 19 tRNA(Thr) + tRNA(Trp) + 8 tRNA(Tyr) + 22 tRNA(Val) + YOR278W_peptide | cytoplasm | - | - | -
r_YOR283W_peptide_translation | 926 H2O + 463 ATP + 463 GTP + 10 Ala-tRNA(Ala) + 15 Arg-tRNA(Arg) + 12 Asn-tRNA(Asn) + 13 Asp-tRNA(Asp) + 3 Cys-tRNA(Cys) + 10 Gln-tRNA(Gln) + 18 Glu-tRNA(Glu) + 18 Gly-tRNA(Gly) + 11 His-tRNA(His) + 15 Ile-tRNA(Ile) + 16 Leu-tRNA(Leu) + 17 Lys-tRNA(Lys) + 5 Met-tRNA(Met) + 8 Phe-tRNA(Phe) + 3 Pro-tRNA(Pro) + 14 Ser-tRNA(Ser) + 14 Thr-tRNA(Thr) + Trp-tRNA(Trp) + 8 Tyr-tRNA(Tyr) + 20 Val-tRNA(Val) → 926 H+ + 926 phosphate + 463 ADP + 463 GDP + 10 tRNA(Ala) + 15 tRNA(Arg) + 12 tRNA(Asn) + 13 tRNA(Asp) + 3 tRNA(Cys) + 10 tRNA(Gln) + 18 tRNA(Glu) + 18 tRNA(Gly) + 11 tRNA(His) + 15 tRNA(Ile) + 16 tRNA(Leu) + 17 tRNA(Lys) + 5 tRNA(Met) + 8 tRNA(Phe) + 3 tRNA(Pro) + 14 tRNA(Ser) + 14 tRNA(Thr) + tRNA(Trp) + 8 tRNA(Tyr) + 20 tRNA(Val) + YOR283W_peptide | cytoplasm | - | - | -
r_YOR285W_peptide_translation | 562 H2O + 281 ATP + 281 GTP + 9 Ala-tRNA(Ala) + 4 Arg-tRNA(Arg) + 8 Asn-tRNA(Asn) + 9 Asp-tRNA(Asp) + Cys-tRNA(Cys) + 4 Gln-tRNA(Gln) + 8 Glu-tRNA(Glu) + 10 Gly-tRNA(Gly) + 5 His-tRNA(His) + 8 Ile-tRNA(Ile) + 7 Leu-tRNA(Leu) + 10 Lys-tRNA(Lys) + 5 Met-tRNA(Met) + 4 Phe-tRNA(Phe) + 9 Pro-tRNA(Pro) + 17 Ser-tRNA(Ser) + 2 Thr-tRNA(Thr) + 3 Trp-tRNA(Trp) + 6 Tyr-tRNA(Tyr) + 11 Val-tRNA(Val) → 562 H+ + 562 phosphate + 281 ADP + 281 GDP + 9 tRNA(Ala) + 4 tRNA(Arg) + 8 tRNA(Asn) + 9 tRNA(Asp) + tRNA(Cys) + 4 tRNA(Gln) + 8 tRNA(Glu) + 10 tRNA(Gly) + 5 tRNA(His) + 8 tRNA(Ile) + 7 tRNA(Leu) + 10 tRNA(Lys) + 5 tRNA(Met) + 4 tRNA(Phe) + 9 tRNA(Pro) + 17 tRNA(Ser) + 2 tRNA(Thr) + 3 tRNA(Trp) + 6 tRNA(Tyr) + 11 tRNA(Val) + YOR285W_peptide | cytoplasm | - | - | -
r_YOR286W_peptide_translation | 602 H2O + 301 ATP + 301 GTP + 11 Ala-tRNA(Ala) + 7 Arg-tRNA(Arg) + 5 Asn-tRNA(Asn) + 6 Asp-tRNA(Asp) + Cys-tRNA(Cys) + 2 Gln-tRNA(Gln) + 10 Glu-tRNA(Glu) + 9 Gly-tRNA(Gly) + 4 His-tRNA(His) + 7 Ile-tRNA(Ile) + 12 Leu-tRNA(Leu) + 18 Lys-tRNA(Lys) + 3 Met-tRNA(Met) + 7 Phe-tRNA(Phe) + 12 Pro-tRNA(Pro) + 7 Ser-tRNA(Ser) + 12 Thr-tRNA(Thr) + Trp-tRNA(Trp) + 5 Tyr-tRNA(Tyr) + 11 Val-tRNA(Val) → 602 H+ + 602 phosphate + 301 ADP + 301 GDP + 11 tRNA(Ala) + 7 tRNA(Arg) + 5 tRNA(Asn) + 6 tRNA(Asp) + tRNA(Cys) + 2 tRNA(Gln) + 10 tRNA(Glu) + 9 tRNA(Gly) + 4 tRNA(His) + 7 tRNA(Ile) + 12 tRNA(Leu) + 18 tRNA(Lys) + 3 tRNA(Met) + 7 tRNA(Phe) + 12 tRNA(Pro) + 7 tRNA(Ser) + 12 tRNA(Thr) + tRNA(Trp) + 5 tRNA(Tyr) + 11 tRNA(Val) + YOR286W_peptide | cytoplasm | - | - | -
r_YOR303W_peptide_translation | 1650 H2O + 825 ATP + 825 GTP + 31 Ala-tRNA(Ala) + 14 Arg-tRNA(Arg) + 22 Asn-tRNA(Asn) + 18 Asp-tRNA(Asp) + 8 Cys-tRNA(Cys) + 21 Gln-tRNA(Gln) + 20 Glu-tRNA(Glu) + 29 Gly-tRNA(Gly) + 12 His-tRNA(His) + 25 Ile-tRNA(Ile) + 34 Leu-tRNA(Leu) + 23 Lys-tRNA(Lys) + 6 Met-tRNA(Met) + 18 Phe-tRNA(Phe) + 23 Pro-tRNA(Pro) + 30 Ser-tRNA(Ser) + 26 Thr-tRNA(Thr) + 3 Trp-tRNA(Trp) + 18 Tyr-tRNA(Tyr) + 31 Val-tRNA(Val) → 1650 H+ + 1650 phosphate + 825 ADP + 825 GDP + 31 tRNA(Ala) + 14 tRNA(Arg) + 22 tRNA(Asn) + 18 tRNA(Asp) + 8 tRNA(Cys) + 21 tRNA(Gln) + 20 tRNA(Glu) + 29 tRNA(Gly) + 12 tRNA(His) + 25 tRNA(Ile) + 34 tRNA(Leu) + 23 tRNA(Lys) + 6 tRNA(Met) + 18 tRNA(Phe) + 23 tRNA(Pro) + 30 tRNA(Ser) + 26 tRNA(Thr) + 3 tRNA(Trp) + 18 tRNA(Tyr) + 31 tRNA(Val) + YOR303W_peptide | cytoplasm | - | - | -
r_YOR306C_peptide_translation | 2090 H2O + 1045 ATP + 1045 GTP + 30 Ala-tRNA(Ala) + 16 Arg-tRNA(Arg) + 16 Asn-tRNA(Asn) + 23 Asp-tRNA(Asp) + 14 Cys-tRNA(Cys) + 9 Gln-tRNA(Gln) + 23 Glu-tRNA(Glu) + 44 Gly-tRNA(Gly) + 10 His-tRNA(His) + 41 Ile-tRNA(Ile) + 47 Leu-tRNA(Leu) + 19 Lys-tRNA(Lys) + 11 Met-tRNA(Met) + 40 Phe-tRNA(Phe) + 16 Pro-tRNA(Pro) + 52 Ser-tRNA(Ser) + 39 Thr-tRNA(Thr) + 9 Trp-tRNA(Trp) + 23 Tyr-tRNA(Tyr) + 40 Val-tRNA(Val) → 2090 H+ + 2090 phosphate + 1045 ADP + 1045 GDP + 30 tRNA(Ala) + 16 tRNA(Arg) + 16 tRNA(Asn) + 23 tRNA(Asp) + 14 tRNA(Cys) + 9 tRNA(Gln) + 23 tRNA(Glu) + 44 tRNA(Gly) + 10 tRNA(His) + 41 tRNA(Ile) + 47 tRNA(Leu) + 19 tRNA(Lys) + 11 tRNA(Met) + 40 tRNA(Phe) + 16 tRNA(Pro) + 52 tRNA(Ser) + 39 tRNA(Thr) + 9 tRNA(Trp) + 23 tRNA(Tyr) + 40 tRNA(Val) + YOR306C_peptide | cytoplasm | - | - | -
r_YOR311C_peptide_translation | 1166 H2O + 583 ATP + 583 GTP + 19 Ala-tRNA(Ala) + 9 Arg-tRNA(Arg) + 13 Asn-tRNA(Asn) + 11 Asp-tRNA(Asp) + 2 Cys-tRNA(Cys) + 4 Gln-tRNA(Gln) + 12 Glu-tRNA(Glu) + 16 Gly-tRNA(Gly) + 8 His-tRNA(His) + 25 Ile-tRNA(Ile) + 32 Leu-tRNA(Leu) + 18 Lys-tRNA(Lys) + 6 Met-tRNA(Met) + 20 Phe-tRNA(Phe) + 12 Pro-tRNA(Pro) + 26 Ser-tRNA(Ser) + 19 Thr-tRNA(Thr) + 8 Trp-tRNA(Trp) + 12 Tyr-tRNA(Tyr) + 19 Val-tRNA(Val) → 1166 H+ + 1166 phosphate + 583 ADP + 583 GDP + 19 tRNA(Ala) + 9 tRNA(Arg) + 13 tRNA(Asn) + 11 tRNA(Asp) + 2 tRNA(Cys) + 4 tRNA(Gln) + 12 tRNA(Glu) + 16 tRNA(Gly) + 8 tRNA(His) + 25 tRNA(Ile) + 32 tRNA(Leu) + 18 tRNA(Lys) + 6 tRNA(Met) + 20 tRNA(Phe) + 12 tRNA(Pro) + 26 tRNA(Ser) + 19 tRNA(Thr) + 8 tRNA(Trp) + 12 tRNA(Tyr) + 19 tRNA(Val) + YOR311C_peptide | cytoplasm | - | - | -
r_YOR316C_peptide_translation | 1762 H2O + 881 ATP + 881 GTP + 30 Ala-tRNA(Ala) + 11 Arg-tRNA(Arg) + 22 Asn-tRNA(Asn) + 26 Asp-tRNA(Asp) + 5 Cys-tRNA(Cys) + 10 Gln-tRNA(Gln) + 18 Glu-tRNA(Glu) + 30 Gly-tRNA(Gly) + 25 His-tRNA(His) + 43 Ile-tRNA(Ile) + 48 Leu-tRNA(Leu) + 17 Lys-tRNA(Lys) + 10 Met-tRNA(Met) + 17 Phe-tRNA(Phe) + 17 Pro-tRNA(Pro) + 41 Ser-tRNA(Ser) + 32 Thr-tRNA(Thr) + 5 Trp-tRNA(Trp) + 11 Tyr-tRNA(Tyr) + 22 Val-tRNA(Val) → 1762 H+ + 1762 phosphate + 881 ADP + 881 GDP + 30 tRNA(Ala) + 11 tRNA(Arg) + 22 tRNA(Asn) + 26 tRNA(Asp) + 5 tRNA(Cys) + 10 tRNA(Gln) + 18 tRNA(Glu) + 30 tRNA(Gly) + 25 tRNA(His) + 43 tRNA(Ile) + 48 tRNA(Leu) + 17 tRNA(Lys) + 10 tRNA(Met) + 17 tRNA(Phe) + 17 tRNA(Pro) + 41 tRNA(Ser) + 32 tRNA(Thr) + 5 tRNA(Trp) + 11 tRNA(Tyr) + 22 tRNA(Val) + YOR316C_peptide | cytoplasm | - | - | -
r_YOR317W_peptide_translation | 2806 H2O + 1403 ATP + 1403 GTP + 43 Ala-tRNA(Ala) + 20 Arg-tRNA(Arg) + 37 Asn-tRNA(Asn) + 38 Asp-tRNA(Asp) + 13 Cys-tRNA(Cys) + 24 Gln-tRNA(Gln) + 43 Glu-tRNA(Glu) + 55 Gly-tRNA(Gly) + 16 His-tRNA(His) + 47 Ile-tRNA(Ile) + 63 Leu-tRNA(Leu) + 62 Lys-tRNA(Lys) + 14 Met-tRNA(Met) + 24 Phe-tRNA(Phe) + 25 Pro-tRNA(Pro) + 43 Ser-tRNA(Ser) + 43 Thr-tRNA(Thr) + 10 Trp-tRNA(Trp) + 27 Tyr-tRNA(Tyr) + 54 Val-tRNA(Val) → 2806 H+ + 2806 phosphate + 1403 ADP + 1403 GDP + 43 tRNA(Ala) + 20 tRNA(Arg) + 37 tRNA(Asn) + 38 tRNA(Asp) + 13 tRNA(Cys) + 24 tRNA(Gln) + 43 tRNA(Glu) + 55 tRNA(Gly) + 16 tRNA(His) + 47 tRNA(Ile) + 63 tRNA(Leu) + 62 tRNA(Lys) + 14 tRNA(Met) + 24 tRNA(Phe) + 25 tRNA(Pro) + 43 tRNA(Ser) + 43 tRNA(Thr) + 10 tRNA(Trp) + 27 tRNA(Tyr) + 54 tRNA(Val) + YOR317W_peptide | cytoplasm | - | - | -
r_YOR321W_peptide_translation | 3018 H2O + 1509 ATP + 1509 GTP + 42 Ala-tRNA(Ala) + 31 Arg-tRNA(Arg) + 28 Asn-tRNA(Asn) + 36 Asp-tRNA(Asp) + 11 Cys-tRNA(Cys) + 17 Gln-tRNA(Gln) + 36 Glu-tRNA(Glu) + 50 Gly-tRNA(Gly) + 22 His-tRNA(His) + 47 Ile-tRNA(Ile) + 78 Leu-tRNA(Leu) + 35 Lys-tRNA(Lys) + 23 Met-tRNA(Met) + 49 Phe-tRNA(Phe) + 35 Pro-tRNA(Pro) + 59 Ser-tRNA(Ser) + 34 Thr-tRNA(Thr) + 25 Trp-tRNA(Trp) + 38 Tyr-tRNA(Tyr) + 58 Val-tRNA(Val) → 3018 H+ + 3018 phosphate + 1509 ADP + 1509 GDP + 42 tRNA(Ala) + 31 tRNA(Arg) + 28 tRNA(Asn) + 36 tRNA(Asp) + 11 tRNA(Cys) + 17 tRNA(Gln) + 36 tRNA(Glu) + 50 tRNA(Gly) + 22 tRNA(His) + 47 tRNA(Ile) + 78 tRNA(Leu) + 35 tRNA(Lys) + 23 tRNA(Met) + 49 tRNA(Phe) + 35 tRNA(Pro) + 59 tRNA(Ser) + 34 tRNA(Thr) + 25 tRNA(Trp) + 38 tRNA(Tyr) + 58 tRNA(Val) + YOR321W_peptide | cytoplasm | - | - | -
r_YOR323C_peptide_translation | 1830 H2O + 915 ATP + 915 GTP + 44 Ala-tRNA(Ala) + 15 Arg-tRNA(Arg) + 20 Asn-tRNA(Asn) + 37 Asp-tRNA(Asp) + 3 Cys-tRNA(Cys) + 15 Gln-tRNA(Gln) + 29 Glu-tRNA(Glu) + 34 Gly-tRNA(Gly) + 9 His-tRNA(His) + 33 Ile-tRNA(Ile) + 44 Leu-tRNA(Leu) + 39 Lys-tRNA(Lys) + 7 Met-tRNA(Met) + 15 Phe-tRNA(Phe) + 9 Pro-tRNA(Pro) + 29 Ser-tRNA(Ser) + 28 Thr-tRNA(Thr) + 3 Trp-tRNA(Trp) + 11 Tyr-tRNA(Tyr) + 33 Val-tRNA(Val) → 1830 H+ + 1830 phosphate + 915 ADP + 915 GDP + 44 tRNA(Ala) + 15 tRNA(Arg) + 20 tRNA(Asn) + 37 tRNA(Asp) + 3 tRNA(Cys) + 15 tRNA(Gln) + 29 tRNA(Glu) + 34 tRNA(Gly) + 9 tRNA(His) + 33 tRNA(Ile) + 44 tRNA(Leu) + 39 tRNA(Lys) + 7 tRNA(Met) + 15 tRNA(Phe) + 9 tRNA(Pro) + 29 tRNA(Ser) + 28 tRNA(Thr) + 3 tRNA(Trp) + 11 tRNA(Tyr) + 33 tRNA(Val) + YOR323C_peptide | cytoplasm | - | - | -
r_YOR332W_peptide_translation | 938 H2O + 469 ATP + 469 GTP + 18 Ala-tRNA(Ala) + 11 Arg-tRNA(Arg) + 16 Asn-tRNA(Asn) + 13 Asp-tRNA(Asp) + 9 Gln-tRNA(Gln) + 28 Glu-tRNA(Glu) + 7 Gly-tRNA(Gly) + 20 Ile-tRNA(Ile) + 27 Leu-tRNA(Leu) + 26 Lys-tRNA(Lys) + 7 Met-tRNA(Met) + 5 Phe-tRNA(Phe) + 6 Pro-tRNA(Pro) + 16 Ser-tRNA(Ser) + 9 Thr-tRNA(Thr) + 5 Tyr-tRNA(Tyr) + 11 Val-tRNA(Val) → 938 H+ + 938 phosphate + 469 ADP + 469 GDP + 18 tRNA(Ala) + 11 tRNA(Arg) + 16 tRNA(Asn) + 13 tRNA(Asp) + 9 tRNA(Gln) + 28 tRNA(Glu) + 7 tRNA(Gly) + 20 tRNA(Ile) + 27 tRNA(Leu) + 26 tRNA(Lys) + 7 tRNA(Met) + 5 tRNA(Phe) + 6 tRNA(Pro) + 16 tRNA(Ser) + 9 tRNA(Thr) + 5 tRNA(Tyr) + 11 tRNA(Val) + YOR332W_peptide | cytoplasm | - | - | -
r_YOR334W_peptide_translation | 1886 H2O + 943 ATP + 943 GTP + 20 Ala-tRNA(Ala) + 21 Arg-tRNA(Arg) + 39 Asn-tRNA(Asn) + 24 Asp-tRNA(Asp) + 6 Cys-tRNA(Cys) + 12 Gln-tRNA(Gln) + 23 Glu-tRNA(Glu) + 8 Gly-tRNA(Gly) + 5 His-tRNA(His) + 38 Ile-tRNA(Ile) + 58 Leu-tRNA(Leu) + 44 Lys-tRNA(Lys) + 14 Met-tRNA(Met) + 22 Phe-tRNA(Phe) + 14 Pro-tRNA(Pro) + 50 Ser-tRNA(Ser) + 30 Thr-tRNA(Thr) + 6 Trp-tRNA(Trp) + 16 Tyr-tRNA(Tyr) + 21 Val-tRNA(Val) → 1886 H+ + 1886 phosphate + 943 ADP + 943 GDP + 20 tRNA(Ala) + 21 tRNA(Arg) + 39 tRNA(Asn) + 24 tRNA(Asp) + 6 tRNA(Cys) + 12 tRNA(Gln) + 23 tRNA(Glu) + 8 tRNA(Gly) + 5 tRNA(His) + 38 tRNA(Ile) + 58 tRNA(Leu) + 44 tRNA(Lys) + 14 tRNA(Met) + 22 tRNA(Phe) + 14 tRNA(Pro) + 50 tRNA(Ser) + 30 tRNA(Thr) + 6 tRNA(Trp) + 16 tRNA(Tyr) + 21 tRNA(Val) + YOR334W_peptide | cytoplasm | - | - | -
r_YOR335C_peptide_translation | 3838 H2O + 1919 ATP + 1919 GTP + 68 Ala-tRNA(Ala) + 35 Arg-tRNA(Arg) + 50 Asn-tRNA(Asn) + 73 Asp-tRNA(Asp) + 7 Cys-tRNA(Cys) + 26 Gln-tRNA(Gln) + 78 Glu-tRNA(Glu) + 76 Gly-tRNA(Gly) + 16 His-tRNA(His) + 56 Ile-tRNA(Ile) + 79 Leu-tRNA(Leu) + 91 Lys-tRNA(Lys) + 11 Met-tRNA(Met) + 53 Phe-tRNA(Phe) + 38 Pro-tRNA(Pro) + 50 Ser-tRNA(Ser) + 48 Thr-tRNA(Thr) + 8 Trp-tRNA(Trp) + 35 Tyr-tRNA(Tyr) + 61 Val-tRNA(Val) → 3838 H+ + 3838 phosphate + 1919 ADP + 1919 GDP + 68 tRNA(Ala) + 35 tRNA(Arg) + 50 tRNA(Asn) + 73 tRNA(Asp) + 7 tRNA(Cys) + 26 tRNA(Gln) + 78 tRNA(Glu) + 76 tRNA(Gly) + 16 tRNA(His) + 56 tRNA(Ile) + 79 tRNA(Leu) + 91 tRNA(Lys) + 11 tRNA(Met) + 53 tRNA(Phe) + 38 tRNA(Pro) + 50 tRNA(Ser) + 48 tRNA(Thr) + 8 tRNA(Trp) + 35 tRNA(Tyr) + 61 tRNA(Val) + YOR335C_peptide | cytoplasm | - | - | -
r_YOR347C_peptide_translation | 2030 H2O + 1015 ATP + 1015 GTP + 45 Ala-tRNA(Ala) + 29 Arg-tRNA(Arg) + 24 Asn-tRNA(Asn) + 34 Asp-tRNA(Asp) + 5 Cys-tRNA(Cys) + 19 Gln-tRNA(Gln) + 23 Glu-tRNA(Glu) + 37 Gly-tRNA(Gly) + 11 His-tRNA(His) + 45 Ile-tRNA(Ile) + 45 Leu-tRNA(Leu) + 25 Lys-tRNA(Lys) + 12 Met-tRNA(Met) + 17 Phe-tRNA(Phe) + 22 Pro-tRNA(Pro) + 31 Ser-tRNA(Ser) + 35 Thr-tRNA(Thr) + Trp-tRNA(Trp) + 11 Tyr-tRNA(Tyr) + 36 Val-tRNA(Val) → 2030 H+ + 2030 phosphate + 1015 ADP + 1015 GDP + 45 tRNA(Ala) + 29 tRNA(Arg) + 24 tRNA(Asn) + 34 tRNA(Asp) + 5 tRNA(Cys) + 19 tRNA(Gln) + 23 tRNA(Glu) + 37 tRNA(Gly) + 11 tRNA(His) + 45 tRNA(Ile) + 45 tRNA(Leu) + 25 tRNA(Lys) + 12 tRNA(Met) + 17 tRNA(Phe) + 22 tRNA(Pro) + 31 tRNA(Ser) + 35 tRNA(Thr) + tRNA(Trp) + 11 tRNA(Tyr) + 36 tRNA(Val) + YOR347C_peptide | cytoplasm | - | - | -
r_YOR348C_peptide_translation | 2514 H2O + 1257 ATP + 1257 GTP + 49 Ala-tRNA(Ala) + 24 Arg-tRNA(Arg) + 25 Asn-tRNA(Asn) + 26 Asp-tRNA(Asp) + 16 Cys-tRNA(Cys) + 13 Gln-tRNA(Gln) + 22 Glu-tRNA(Glu) + 58 Gly-tRNA(Gly) + 12 His-tRNA(His) + 55 Ile-tRNA(Ile) + 55 Leu-tRNA(Leu) + 25 Lys-tRNA(Lys) + 11 Met-tRNA(Met) + 36 Phe-tRNA(Phe) + 26 Pro-tRNA(Pro) + 50 Ser-tRNA(Ser) + 37 Thr-tRNA(Thr) + 18 Trp-tRNA(Trp) + 22 Tyr-tRNA(Tyr) + 48 Val-tRNA(Val) → 2514 H+ + 2514 phosphate + 1257 ADP + 1257 GDP + 49 tRNA(Ala) + 24 tRNA(Arg) + 25 tRNA(Asn) + 26 tRNA(Asp) + 16 tRNA(Cys) + 13 tRNA(Gln) + 22 tRNA(Glu) + 58 tRNA(Gly) + 12 tRNA(His) + 55 tRNA(Ile) + 55 tRNA(Leu) + 25 tRNA(Lys) + 11 tRNA(Met) + 36 tRNA(Phe) + 26 tRNA(Pro) + 50 tRNA(Ser) + 37 tRNA(Thr) + 18 tRNA(Trp) + 22 tRNA(Tyr) + 48 tRNA(Val) + YOR348C_peptide | cytoplasm | - | - | -
r_YOR360C_peptide_translation | 2110 H2O + 1055 ATP + 1055 GTP + 25 Ala-tRNA(Ala) + 20 Arg-tRNA(Arg) + 37 Asn-tRNA(Asn) + 32 Asp-tRNA(Asp) + 11 Cys-tRNA(Cys) + 25 Gln-tRNA(Gln) + 31 Glu-tRNA(Glu) + 13 Gly-tRNA(Gly) + 25 His-tRNA(His) + 42 Ile-tRNA(Ile) + 61 Leu-tRNA(Leu) + 32 Lys-tRNA(Lys) + 11 Met-tRNA(Met) + 31 Phe-tRNA(Phe) + 18 Pro-tRNA(Pro) + 41 Ser-tRNA(Ser) + 25 Thr-tRNA(Thr) + 8 Trp-tRNA(Trp) + 13 Tyr-tRNA(Tyr) + 26 Val-tRNA(Val) → 2110 H+ + 2110 phosphate + 1055 ADP + 1055 GDP + 25 tRNA(Ala) + 20 tRNA(Arg) + 37 tRNA(Asn) + 32 tRNA(Asp) + 11 tRNA(Cys) + 25 tRNA(Gln) + 31 tRNA(Glu) + 13 tRNA(Gly) + 25 tRNA(His) + 42 tRNA(Ile) + 61 tRNA(Leu) + 32 tRNA(Lys) + 11 tRNA(Met) + 31 tRNA(Phe) + 18 tRNA(Pro) + 41 tRNA(Ser) + 25 tRNA(Thr) + 8 tRNA(Trp) + 13 tRNA(Tyr) + 26 tRNA(Val) + YOR360C_peptide | cytoplasm | - | - | -
r_YOR374W_peptide_translation | 2082 H2O + 1041 ATP + 1041 GTP + 43 Ala-tRNA(Ala) + 18 Arg-tRNA(Arg) + 27 Asn-tRNA(Asn) + 26 Asp-tRNA(Asp) + 5 Cys-tRNA(Cys) + 16 Gln-tRNA(Gln) + 33 Glu-tRNA(Glu) + 45 Gly-tRNA(Gly) + 8 His-tRNA(His) + 43 Ile-tRNA(Ile) + 36 Leu-tRNA(Leu) + 38 Lys-tRNA(Lys) + 9 Met-tRNA(Met) + 23 Phe-tRNA(Phe) + 21 Pro-tRNA(Pro) + 37 Ser-tRNA(Ser) + 30 Thr-tRNA(Thr) + 5 Trp-tRNA(Trp) + 18 Tyr-tRNA(Tyr) + 39 Val-tRNA(Val) → 2082 H+ + 2082 phosphate + 1041 ADP + 1041 GDP + 43 tRNA(Ala) + 18 tRNA(Arg) + 27 tRNA(Asn) + 26 tRNA(Asp) + 5 tRNA(Cys) + 16 tRNA(Gln) + 33 tRNA(Glu) + 45 tRNA(Gly) + 8 tRNA(His) + 43 tRNA(Ile) + 36 tRNA(Leu) + 38 tRNA(Lys) + 9 tRNA(Met) + 23 tRNA(Phe) + 21 tRNA(Pro) + 37 tRNA(Ser) + 30 tRNA(Thr) + 5 tRNA(Trp) + 18 tRNA(Tyr) + 39 tRNA(Val) + YOR374W_peptide | cytoplasm | - | - | -
r_YOR375C_peptide_translation | 1822 H2O + 911 ATP + 911 GTP + 35 Ala-tRNA(Ala) + 19 Arg-tRNA(Arg) + 20 Asn-tRNA(Asn) + 17 Asp-tRNA(Asp) + 6 Cys-tRNA(Cys) + 21 Gln-tRNA(Gln) + 36 Glu-tRNA(Glu) + 48 Gly-tRNA(Gly) + 4 His-tRNA(His) + 29 Ile-tRNA(Ile) + 28 Leu-tRNA(Leu) + 28 Lys-tRNA(Lys) + 9 Met-tRNA(Met) + 18 Phe-tRNA(Phe) + 15 Pro-tRNA(Pro) + 38 Ser-tRNA(Ser) + 22 Thr-tRNA(Thr) + 6 Trp-tRNA(Trp) + 19 Tyr-tRNA(Tyr) + 37 Val-tRNA(Val) → 1822 H+ + 1822 phosphate + 911 ADP + 911 GDP + 35 tRNA(Ala) + 19 tRNA(Arg) + 20 tRNA(Asn) + 17 tRNA(Asp) + 6 tRNA(Cys) + 21 tRNA(Gln) + 36 tRNA(Glu) + 48 tRNA(Gly) + 4 tRNA(His) + 29 tRNA(Ile) + 28 tRNA(Leu) + 28 tRNA(Lys) + 9 tRNA(Met) + 18 tRNA(Phe) + 15 tRNA(Pro) + 38 tRNA(Ser) + 22 tRNA(Thr) + 6 tRNA(Trp) + 19 tRNA(Tyr) + 37 tRNA(Val) + YOR375C_peptide | cytoplasm | - | - | -
r_YOR377W_peptide_translation | 2106 H2O + 1053 ATP + 1053 GTP + 17 Ala-tRNA(Ala) + 23 Arg-tRNA(Arg) + 31 Asn-tRNA(Asn) + 27 Asp-tRNA(Asp) + 14 Cys-tRNA(Cys) + 21 Gln-tRNA(Gln) + 37 Glu-tRNA(Glu) + 27 Gly-tRNA(Gly) + 17 His-tRNA(His) + 36 Ile-tRNA(Ile) + 51 Leu-tRNA(Leu) + 37 Lys-tRNA(Lys) + 13 Met-tRNA(Met) + 30 Phe-tRNA(Phe) + 27 Pro-tRNA(Pro) + 34 Ser-tRNA(Ser) + 23 Thr-tRNA(Thr) + 9 Trp-tRNA(Trp) + 23 Tyr-tRNA(Tyr) + 29 Val-tRNA(Val) → 2106 H+ + 2106 phosphate + 1053 ADP + 1053 GDP + 17 tRNA(Ala) + 23 tRNA(Arg) + 31 tRNA(Asn) + 27 tRNA(Asp) + 14 tRNA(Cys) + 21 tRNA(Gln) + 37 tRNA(Glu) + 27 tRNA(Gly) + 17 tRNA(His) + 36 tRNA(Ile) + 51 tRNA(Leu) + 37 tRNA(Lys) + 13 tRNA(Met) + 30 tRNA(Phe) + 27 tRNA(Pro) + 34 tRNA(Ser) + 23 tRNA(Thr) + 9 tRNA(Trp) + 23 tRNA(Tyr) + 29 tRNA(Val) + YOR377W_peptide | cytoplasm | - | - | -
r_YOR381W_peptide_translation | 2850 H2O + 1425 ATP + 1425 GTP + 54 Ala-tRNA(Ala) + 24 Arg-tRNA(Arg) + 26 Asn-tRNA(Asn) + 27 Asp-tRNA(Asp) + 15 Cys-tRNA(Cys) + 18 Gln-tRNA(Gln) + 37 Glu-tRNA(Glu) + 50 Gly-tRNA(Gly) + 18 His-tRNA(His) + 45 Ile-tRNA(Ile) + 73 Leu-tRNA(Leu) + 37 Lys-tRNA(Lys) + 18 Met-tRNA(Met) + 43 Phe-tRNA(Phe) + 27 Pro-tRNA(Pro) + 44 Ser-tRNA(Ser) + 38 Thr-tRNA(Thr) + 12 Trp-tRNA(Trp) + 51 Tyr-tRNA(Tyr) + 55 Val-tRNA(Val) → 2850 H+ + 2850 phosphate + 1425 ADP + 1425 GDP + 54 tRNA(Ala) + 24 tRNA(Arg) + 26 tRNA(Asn) + 27 tRNA(Asp) + 15 tRNA(Cys) + 18 tRNA(Gln) + 37 tRNA(Glu) + 50 tRNA(Gly) + 18 tRNA(His) + 45 tRNA(Ile) + 73 tRNA(Leu) + 37 tRNA(Lys) + 18 tRNA(Met) + 43 tRNA(Phe) + 27 tRNA(Pro) + 44 tRNA(Ser) + 38 tRNA(Thr) + 12 tRNA(Trp) + 51 tRNA(Tyr) + 55 tRNA(Val) + YOR381W_peptide | cytoplasm | - | - | -
r_YOR384W_peptide_translation | 2782 H2O + 1391 ATP + 1391 GTP + 45 Ala-tRNA(Ala) + 34 Arg-tRNA(Arg) + 22 Asn-tRNA(Asn) + 28 Asp-tRNA(Asp) + 12 Cys-tRNA(Cys) + 12 Gln-tRNA(Gln) + 43 Glu-tRNA(Glu) + 44 Gly-tRNA(Gly) + 24 His-tRNA(His) + 50 Ile-tRNA(Ile) + 75 Leu-tRNA(Leu) + 48 Lys-tRNA(Lys) + 16 Met-tRNA(Met) + 44 Phe-tRNA(Phe) + 18 Pro-tRNA(Pro) + 42 Ser-tRNA(Ser) + 36 Thr-tRNA(Thr) + 21 Trp-tRNA(Trp) + 34 Tyr-tRNA(Tyr) + 47 Val-tRNA(Val) → 2782 H+ + 2782 phosphate + 1391 ADP + 1391 GDP + 45 tRNA(Ala) + 34 tRNA(Arg) + 22 tRNA(Asn) + 28 tRNA(Asp) + 12 tRNA(Cys) + 12 tRNA(Gln) + 43 tRNA(Glu) + 44 tRNA(Gly) + 24 tRNA(His) + 50 tRNA(Ile) + 75 tRNA(Leu) + 48 tRNA(Lys) + 16 tRNA(Met) + 44 tRNA(Phe) + 18 tRNA(Pro) + 42 tRNA(Ser) + 36 tRNA(Thr) + 21 tRNA(Trp) + 34 tRNA(Tyr) + 47 tRNA(Val) + YOR384W_peptide | cytoplasm | - | - | -
r_YOR388C_peptide_translation | 1510 H2O + 755 ATP + 755 GTP + 32 Ala-tRNA(Ala) + 18 Arg-tRNA(Arg) + 22 Asn-tRNA(Asn) + 24 Asp-tRNA(Asp) + 4 Cys-tRNA(Cys) + 13 Gln-tRNA(Gln) + 28 Glu-tRNA(Glu) + 30 Gly-tRNA(Gly) + 9 His-tRNA(His) + 25 Ile-tRNA(Ile) + 29 Leu-tRNA(Leu) + 29 Lys-tRNA(Lys) + 7 Met-tRNA(Met) + 8 Phe-tRNA(Phe) + 12 Pro-tRNA(Pro) + 17 Ser-tRNA(Ser) + 18 Thr-tRNA(Thr) + 3 Trp-tRNA(Trp) + 16 Tyr-tRNA(Tyr) + 33 Val-tRNA(Val) → 1510 H+ + 1510 phosphate + 755 ADP + 755 GDP + 32 tRNA(Ala) + 18 tRNA(Arg) + 22 tRNA(Asn) + 24 tRNA(Asp) + 4 tRNA(Cys) + 13 tRNA(Gln) + 28 tRNA(Glu) + 30 tRNA(Gly) + 9 tRNA(His) + 25 tRNA(Ile) + 29 tRNA(Leu) + 29 tRNA(Lys) + 7 tRNA(Met) + 8 tRNA(Phe) + 12 tRNA(Pro) + 17 tRNA(Ser) + 18 tRNA(Thr) + 3 tRNA(Trp) + 16 tRNA(Tyr) + 33 tRNA(Val) + YOR388C_peptide | cytoplasm | - | - | -
r_YOR391C_peptide_translation | 954 H2O + 477 ATP + 477 GTP + 23 Ala-tRNA(Ala) + 8 Arg-tRNA(Arg) + 12 Asn-tRNA(Asn) + 15 Asp-tRNA(Asp) + Cys-tRNA(Cys) + Gln-tRNA(Gln) + 12 Glu-tRNA(Glu) + 22 Gly-tRNA(Gly) + 6 His-tRNA(His) + 18 Ile-tRNA(Ile) + 18 Leu-tRNA(Leu) + 19 Lys-tRNA(Lys) + 3 Met-tRNA(Met) + 15 Phe-tRNA(Phe) + 9 Pro-tRNA(Pro) + 15 Ser-tRNA(Ser) + 16 Thr-tRNA(Thr) + 2 Trp-tRNA(Trp) + 10 Tyr-tRNA(Tyr) + 13 Val-tRNA(Val) → 954 H+ + 954 phosphate + 477 ADP + 477 GDP + 23 tRNA(Ala) + 8 tRNA(Arg) + 12 tRNA(Asn) + 15 tRNA(Asp) + tRNA(Cys) + tRNA(Gln) + 12 tRNA(Glu) + 22 tRNA(Gly) + 6 tRNA(His) + 18 tRNA(Ile) + 18 tRNA(Leu) + 19 tRNA(Lys) + 3 tRNA(Met) + 15 tRNA(Phe) + 9 tRNA(Pro) + 15 tRNA(Ser) + 16 tRNA(Thr) + 2 tRNA(Trp) + 10 tRNA(Tyr) + 13 tRNA(Val) + YOR391C_peptide | cytoplasm | - | - | -
r_YOR393W_peptide_translation | 1754 H2O + 877 ATP + 877 GTP + 46 Ala-tRNA(Ala) + 17 Arg-tRNA(Arg) + 21 Asn-tRNA(Asn) + 26 Asp-tRNA(Asp) + 7 Cys-tRNA(Cys) + 11 Gln-tRNA(Gln) + 32 Glu-tRNA(Glu) + 38 Gly-tRNA(Gly) + 10 His-tRNA(His) + 33 Ile-tRNA(Ile) + 37 Leu-tRNA(Leu) + 25 Lys-tRNA(Lys) + 9 Met-tRNA(Met) + 12 Phe-tRNA(Phe) + 16 Pro-tRNA(Pro) + 32 Ser-tRNA(Ser) + 19 Thr-tRNA(Thr) + 5 Trp-tRNA(Trp) + 14 Tyr-tRNA(Tyr) + 28 Val-tRNA(Val) → 1754 H+ + 1754 phosphate + 877 ADP + 877 GDP + 46 tRNA(Ala) + 17 tRNA(Arg) + 21 tRNA(Asn) + 26 tRNA(Asp) + 7 tRNA(Cys) + 11 tRNA(Gln) + 32 tRNA(Glu) + 38 tRNA(Gly) + 10 tRNA(His) + 33 tRNA(Ile) + 37 tRNA(Leu) + 25 tRNA(Lys) + 9 tRNA(Met) + 12 tRNA(Phe) + 16 tRNA(Pro) + 32 tRNA(Ser) + 19 tRNA(Thr) + 5 tRNA(Trp) + 14 tRNA(Tyr) + 28 tRNA(Val) + YOR393W_peptide | cytoplasm | - | - | -
r_YPL015C_peptide_translation | 1434 H2O + 717 ATP + 717 GTP + 22 Ala-tRNA(Ala) + 11 Arg-tRNA(Arg) + 12 Asn-tRNA(Asn) + 26 Asp-tRNA(Asp) + 7 Cys-tRNA(Cys) + 15 Gln-tRNA(Gln) + 27 Glu-tRNA(Glu) + 21 Gly-tRNA(Gly) + 12 His-tRNA(His) + 16 Ile-tRNA(Ile) + 34 Leu-tRNA(Leu) + 30 Lys-tRNA(Lys) + 6 Met-tRNA(Met) + 19 Phe-tRNA(Phe) + 20 Pro-tRNA(Pro) + 29 Ser-tRNA(Ser) + 14 Thr-tRNA(Thr) + 3 Trp-tRNA(Trp) + 9 Tyr-tRNA(Tyr) + 25 Val-tRNA(Val) → 1434 H+ + 1434 phosphate + 717 ADP + 717 GDP + 22 tRNA(Ala) + 11 tRNA(Arg) + 12 tRNA(Asn) + 26 tRNA(Asp) + 7 tRNA(Cys) + 15 tRNA(Gln) + 27 tRNA(Glu) + 21 tRNA(Gly) + 12 tRNA(His) + 16 tRNA(Ile) + 34 tRNA(Leu) + 30 tRNA(Lys) + 6 tRNA(Met) + 19 tRNA(Phe) + 20 tRNA(Pro) + 29 tRNA(Ser) + 14 tRNA(Thr) + 3 tRNA(Trp) + 9 tRNA(Tyr) + 25 tRNA(Val) + YPL015C_peptide | cytoplasm | - | - | -
r_YPL023C_peptide_translation | 2634 H2O + 1317 ATP + 1317 GTP + 46 Ala-tRNA(Ala) + 32 Arg-tRNA(Arg) + 24 Asn-tRNA(Asn) + 42 Asp-tRNA(Asp) + 6 Cys-tRNA(Cys) + 20 Gln-tRNA(Gln) + 52 Glu-tRNA(Glu) + 43 Gly-tRNA(Gly) + 17 His-tRNA(His) + 49 Ile-tRNA(Ile) + 64 Leu-tRNA(Leu) + 37 Lys-tRNA(Lys) + 11 Met-tRNA(Met) + 30 Phe-tRNA(Phe) + 33 Pro-tRNA(Pro) + 54 Ser-tRNA(Ser) + 36 Thr-tRNA(Thr) + 12 Trp-tRNA(Trp) + 22 Tyr-tRNA(Tyr) + 28 Val-tRNA(Val) → 2634 H+ + 2634 phosphate + 1317 ADP + 1317 GDP + 46 tRNA(Ala) + 32 tRNA(Arg) + 24 tRNA(Asn) + 42 tRNA(Asp) + 6 tRNA(Cys) + 20 tRNA(Gln) + 52 tRNA(Glu) + 43 tRNA(Gly) + 17 tRNA(His) + 49 tRNA(Ile) + 64 tRNA(Leu) + 37 tRNA(Lys) + 11 tRNA(Met) + 30 tRNA(Phe) + 33 tRNA(Pro) + 54 tRNA(Ser) + 36 tRNA(Thr) + 12 tRNA(Trp) + 22 tRNA(Tyr) + 28 tRNA(Val) + YPL023C_peptide | cytoplasm | - | - | -
r_YPL028W_peptide_translation | 1598 H2O + 799 ATP + 799 GTP + 53 Ala-tRNA(Ala) + 11 Arg-tRNA(Arg) + 19 Asn-tRNA(Asn) + 19 Asp-tRNA(Asp) + 6 Cys-tRNA(Cys) + 16 Gln-tRNA(Gln) + 22 Glu-tRNA(Glu) + 38 Gly-tRNA(Gly) + 6 His-tRNA(His) + 25 Ile-tRNA(Ile) + 29 Leu-tRNA(Leu) + 30 Lys-tRNA(Lys) + 6 Met-tRNA(Met) + 12 Phe-tRNA(Phe) + 15 Pro-tRNA(Pro) + 27 Ser-tRNA(Ser) + 16 Thr-tRNA(Thr) + 3 Trp-tRNA(Trp) + 7 Tyr-tRNA(Tyr) + 39 Val-tRNA(Val) → 1598 H+ + 1598 phosphate + 799 ADP + 799 GDP + 53 tRNA(Ala) + 11 tRNA(Arg) + 19 tRNA(Asn) + 19 tRNA(Asp) + 6 tRNA(Cys) + 16 tRNA(Gln) + 22 tRNA(Glu) + 38 tRNA(Gly) + 6 tRNA(His) + 25 tRNA(Ile) + 29 tRNA(Leu) + 30 tRNA(Lys) + 6 tRNA(Met) + 12 tRNA(Phe) + 15 tRNA(Pro) + 27 tRNA(Ser) + 16 tRNA(Thr) + 3 tRNA(Trp) + 7 tRNA(Tyr) + 39 tRNA(Val) + YPL028W_peptide | cytoplasm | - | - | -
r_YPL036W_peptide_translation | 3794 H2O + 1897 ATP + 1897 GTP + 103 Ala-tRNA(Ala) + 34 Arg-tRNA(Arg) + 31 Asn-tRNA(Asn) + 53 Asp-tRNA(Asp) + 9 Cys-tRNA(Cys) + 26 Gln-tRNA(Gln) + 61 Glu-tRNA(Glu) + 76 Gly-tRNA(Gly) + 13 His-tRNA(His) + 69 Ile-tRNA(Ile) + 89 Leu-tRNA(Leu) + 46 Lys-tRNA(Lys) + 23 Met-tRNA(Met) + 37 Phe-tRNA(Phe) + 34 Pro-tRNA(Pro) + 71 Ser-tRNA(Ser) + 56 Thr-tRNA(Thr) + 15 Trp-tRNA(Trp) + 23 Tyr-tRNA(Tyr) + 79 Val-tRNA(Val) → 3794 H+ + 3794 phosphate + 1897 ADP + 1897 GDP + 103 tRNA(Ala) + 34 tRNA(Arg) + 31 tRNA(Asn) + 53 tRNA(Asp) + 9 tRNA(Cys) + 26 tRNA(Gln) + 61 tRNA(Glu) + 76 tRNA(Gly) + 13 tRNA(His) + 69 tRNA(Ile) + 89 tRNA(Leu) + 46 tRNA(Lys) + 23 tRNA(Met) + 37 tRNA(Phe) + 34 tRNA(Pro) + 71 tRNA(Ser) + 56 tRNA(Thr) + 15 tRNA(Trp) + 23 tRNA(Tyr) + 79 tRNA(Val) + YPL036W_peptide | cytoplasm | - | - | -
r_YPL040C_peptide_translation | 4014 H2O + 2007 ATP + 2007 GTP + 42 Ala-tRNA(Ala) + 46 Arg-tRNA(Arg) + 51 Asn-tRNA(Asn) + 52 Asp-tRNA(Asp) + 14 Cys-tRNA(Cys) + 49 Gln-tRNA(Gln) + 67 Glu-tRNA(Glu) + 47 Gly-tRNA(Gly) + 34 His-tRNA(His) + 72 Ile-tRNA(Ile) + 119 Leu-tRNA(Leu) + 79 Lys-tRNA(Lys) + 16 Met-tRNA(Met) + 38 Phe-tRNA(Phe) + 41 Pro-tRNA(Pro) + 79 Ser-tRNA(Ser) + 52 Thr-tRNA(Thr) + 18 Trp-tRNA(Trp) + 42 Tyr-tRNA(Tyr) + 45 Val-tRNA(Val) → 4014 H+ + 4014 phosphate + 2007 ADP + 2007 GDP + 42 tRNA(Ala) + 46 tRNA(Arg) + 51 tRNA(Asn) + 52 tRNA(Asp) + 14 tRNA(Cys) + 49 tRNA(Gln) + 67 tRNA(Glu) + 47 tRNA(Gly) + 34 tRNA(His) + 72 tRNA(Ile) + 119 tRNA(Leu) + 79 tRNA(Lys) + 16 tRNA(Met) + 38 tRNA(Phe) + 41 tRNA(Pro) + 79 tRNA(Ser) + 52 tRNA(Thr) + 18 tRNA(Trp) + 42 tRNA(Tyr) + 45 tRNA(Val) + YPL040C_peptide | cytoplasm | - | - | -
r_YPL053C_peptide_translation | 1790 H2O + 895 ATP + 895 GTP + 23 Ala-tRNA(Ala) + 17 Arg-tRNA(Arg) + 28 Asn-tRNA(Asn) + 31 Asp-tRNA(Asp) + 7 Cys-tRNA(Cys) + 17 Gln-tRNA(Gln) + 34 Glu-tRNA(Glu) + 23 Gly-tRNA(Gly) + 9 His-tRNA(His) + 36 Ile-tRNA(Ile) + 27 Leu-tRNA(Leu) + 35 Lys-tRNA(Lys) + 13 Met-tRNA(Met) + 34 Phe-tRNA(Phe) + 20 Pro-tRNA(Pro) + 30 Ser-tRNA(Ser) + 15 Thr-tRNA(Thr) + 12 Trp-tRNA(Trp) + 18 Tyr-tRNA(Tyr) + 18 Val-tRNA(Val) → 1790 H+ + 1790 phosphate + 895 ADP + 895 GDP + 23 tRNA(Ala) + 17 tRNA(Arg) + 28 tRNA(Asn) + 31 tRNA(Asp) + 7 tRNA(Cys) + 17 tRNA(Gln) + 34 tRNA(Glu) + 23 tRNA(Gly) + 9 tRNA(His) + 36 tRNA(Ile) + 27 tRNA(Leu) + 35 tRNA(Lys) + 13 tRNA(Met) + 34 tRNA(Phe) + 20 tRNA(Pro) + 30 tRNA(Ser) + 15 tRNA(Thr) + 12 tRNA(Trp) + 18 tRNA(Tyr) + 18 tRNA(Val) + YPL053C_peptide | cytoplasm | - | - | -
r_YPL057C_peptide_translation | 1534 H2O + 767 ATP + 767 GTP + 15 Ala-tRNA(Ala) + 16 Arg-tRNA(Arg) + 16 Asn-tRNA(Asn) + 25 Asp-tRNA(Asp) + 7 Cys-tRNA(Cys) + 7 Gln-tRNA(Gln) + 16 Glu-tRNA(Glu) + 15 Gly-tRNA(Gly) + 9 His-tRNA(His) + 28 Ile-tRNA(Ile) + 49 Leu-tRNA(Leu) + 36 Lys-tRNA(Lys) + 8 Met-tRNA(Met) + 22 Phe-tRNA(Phe) + 18 Pro-tRNA(Pro) + 30 Ser-tRNA(Ser) + 20 Thr-tRNA(Thr) + 9 Trp-tRNA(Trp) + 24 Tyr-tRNA(Tyr) + 13 Val-tRNA(Val) → 1534 H+ + 1534 phosphate + 767 ADP + 767 GDP + 15 tRNA(Ala) + 16 tRNA(Arg) + 16 tRNA(Asn) + 25 tRNA(Asp) + 7 tRNA(Cys) + 7 tRNA(Gln) + 16 tRNA(Glu) + 15 tRNA(Gly) + 9 tRNA(His) + 28 tRNA(Ile) + 49 tRNA(Leu) + 36 tRNA(Lys) + 8 tRNA(Met) + 22 tRNA(Phe) + 18 tRNA(Pro) + 30 tRNA(Ser) + 20 tRNA(Thr) + 9 tRNA(Trp) + 24 tRNA(Tyr) + 13 tRNA(Val) + YPL057C_peptide | cytoplasm | - | - | -
r_YPL059W_peptide_translation | 606 H2O + 303 ATP + 303 GTP + 12 Ala-tRNA(Ala) + 9 Arg-tRNA(Arg) + 5 Asn-tRNA(Asn) + 6 Asp-tRNA(Asp) + 2 Cys-tRNA(Cys) + 4 Gln-tRNA(Gln) + 18 Glu-tRNA(Glu) + 9 Gly-tRNA(Gly) + 10 Ile-tRNA(Ile) + 15 Leu-tRNA(Leu) + 9 Lys-tRNA(Lys) + 5 Met-tRNA(Met) + 9 Phe-tRNA(Phe) + 11 Pro-tRNA(Pro) + 8 Ser-tRNA(Ser) + 7 Thr-tRNA(Thr) + Trp-tRNA(Trp) + 4 Tyr-tRNA(Tyr) + 7 Val-tRNA(Val) → 606 H+ + 606 phosphate + 303 ADP + 303 GDP + 12 tRNA(Ala) + 9 tRNA(Arg) + 5 tRNA(Asn) + 6 tRNA(Asp) + 2 tRNA(Cys) + 4 tRNA(Gln) + 18 tRNA(Glu) + 9 tRNA(Gly) + 10 tRNA(Ile) + 15 tRNA(Leu) + 9 tRNA(Lys) + 5 tRNA(Met) + 9 tRNA(Phe) + 11 tRNA(Pro) + 8 tRNA(Ser) + 7 tRNA(Thr) + tRNA(Trp) + 4 tRNA(Tyr) + 7 tRNA(Val) + YPL059W_peptide | cytoplasm | - | - | -